# Metabolic pathways - Streptomyces tirandamycinicus (part 1 of 9)
KEGG pathway stir01100
Organism: Streptomyces tirandamycinicus (Prokaryotes > Bacteria > Actinomycetota > Streptomyces)
Genes are placed on KEGG's reference pathway by orthology. The organism may not use every step.
Class: Pathway map

## beta-Oxidation (module M00087, complete in this genome)
1. Palmitoyl-CoA <=> trans-Hexadec-2-enoyl-CoA. Palmitoyl-CoA + FAD <=> trans-Hexadec-2-enoyl-CoA + FADH2 (R01279, EC 1.3.8.7, 1.3.8.8). Catalysed by acyl-CoA dehydrogenase: DDW44_00280, DDW44_00285, DDW44_02520, DDW44_29805; long-chain-acyl-CoA dehydrogenase: DDW44_08935, DDW44_15230, DDW44_27070.
2. trans-Hexadec-2-enoyl-CoA <=> (S)-3-Hydroxyhexadecanoyl-CoA. (S)-3-Hydroxyhexadecanoyl-CoA <=> trans-Hexadec-2-enoyl-CoA + H2O (R04738, EC 4.2.1.17). Catalysed by enoyl-CoA hydratase: DDW44_21415; 3-hydroxyacyl-CoA dehydrogenase / enoyl-CoA hydratase / 3-hydroxybutyryl-CoA epimerase: DDW44_27080.
3. (S)-3-Hydroxyhexadecanoyl-CoA <=> 3-Oxopalmitoyl-CoA. (S)-3-Hydroxyhexadecanoyl-CoA + NAD+ <=> 3-Oxopalmitoyl-CoA + NADH + H+ (R04737, EC 1.1.1.35). Catalysed by 3-hydroxyacyl-CoA dehydrogenase / enoyl-CoA hydratase / 3-hydroxybutyryl-CoA epimerase: DDW44_27080.
4. 3-Oxopalmitoyl-CoA <=> Tetradecanoyl-CoA + Acetyl-CoA. Tetradecanoyl-CoA + Acetyl-CoA <=> CoA + 3-Oxopalmitoyl-CoA (R03991, EC 2.3.1.16). Catalysed by acetyl-CoA acyltransferase: DDW44_03340, DDW44_04745, DDW44_05610, DDW44_24435.
5. Tetradecanoyl-CoA <=> trans-Tetradec-2-enoyl-CoA. Tetradecanoyl-CoA + FAD <=> trans-Tetradec-2-enoyl-CoA + FADH2 (R03990, EC 1.3.8.7, 1.3.8.8). Catalysed by acyl-CoA dehydrogenase: DDW44_00280, DDW44_00285, DDW44_02520, DDW44_29805; long-chain-acyl-CoA dehydrogenase: DDW44_08935, DDW44_15230, DDW44_27070.
6. trans-Tetradec-2-enoyl-CoA <=> (S)-3-Hydroxytetradecanoyl-CoA. (S)-3-Hydroxytetradecanoyl-CoA <=> trans-Tetradec-2-enoyl-CoA + H2O (R04740, EC 4.2.1.17). Catalysed by enoyl-CoA hydratase: DDW44_21415; 3-hydroxyacyl-CoA dehydrogenase / enoyl-CoA hydratase / 3-hydroxybutyryl-CoA epimerase: DDW44_27080.
7. (S)-3-Hydroxytetradecanoyl-CoA <=> 3-Oxotetradecanoyl-CoA. (S)-3-Hydroxytetradecanoyl-CoA + NAD+ <=> 3-Oxotetradecanoyl-CoA + NADH (R04739, EC 1.1.1.35). Catalysed by 3-hydroxyacyl-CoA dehydrogenase / enoyl-CoA hydratase / 3-hydroxybutyryl-CoA epimerase: DDW44_27080.
8. 3-Oxotetradecanoyl-CoA <=> Lauroyl-CoA + Acetyl-CoA. Lauroyl-CoA + Acetyl-CoA <=> CoA + 3-Oxotetradecanoyl-CoA (R03858, EC 2.3.1.16). Catalysed by acetyl-CoA acyltransferase: DDW44_03340, DDW44_04745, DDW44_05610, DDW44_24435.
9. Lauroyl-CoA <=> 2-trans-Dodecenoyl-CoA. Lauroyl-CoA + FAD <=> 2-trans-Dodecenoyl-CoA + FADH2 (R03857, EC 1.3.8.7, 1.3.8.8). Catalysed by acyl-CoA dehydrogenase: DDW44_00280, DDW44_00285, DDW44_02520, DDW44_29805; long-chain-acyl-CoA dehydrogenase: DDW44_08935, DDW44_15230, DDW44_27070.
10. 2-trans-Dodecenoyl-CoA <=> (S)-3-Hydroxydodecanoyl-CoA. (S)-3-Hydroxydodecanoyl-CoA <=> 2-trans-Dodecenoyl-CoA + H2O (R04170, EC 4.2.1.17). Catalysed by enoyl-CoA hydratase: DDW44_21415; 3-hydroxyacyl-CoA dehydrogenase / enoyl-CoA hydratase / 3-hydroxybutyryl-CoA epimerase: DDW44_27080.
11. (S)-3-Hydroxydodecanoyl-CoA <=> 3-Oxododecanoyl-CoA. (S)-3-Hydroxydodecanoyl-CoA + NAD+ <=> 3-Oxododecanoyl-CoA + NADH + H+ (R04741, EC 1.1.1.35). Catalysed by 3-hydroxyacyl-CoA dehydrogenase / enoyl-CoA hydratase / 3-hydroxybutyryl-CoA epimerase: DDW44_27080.
12. 3-Oxododecanoyl-CoA <=> Decanoyl-CoA + Acetyl-CoA. Decanoyl-CoA + Acetyl-CoA <=> CoA + 3-Oxododecanoyl-CoA (R04742, EC 2.3.1.16). Catalysed by acetyl-CoA acyltransferase: DDW44_03340, DDW44_04745, DDW44_05610, DDW44_24435.
13. Decanoyl-CoA <=> trans-Dec-2-enoyl-CoA. Decanoyl-CoA + FAD <=> trans-Dec-2-enoyl-CoA + FADH2 (R04754, EC 1.3.8.7, 1.3.8.8). Catalysed by acyl-CoA dehydrogenase: DDW44_00280, DDW44_00285, DDW44_02520, DDW44_29805; long-chain-acyl-CoA dehydrogenase: DDW44_08935, DDW44_15230, DDW44_27070.
14. trans-Dec-2-enoyl-CoA <=> (S)-Hydroxydecanoyl-CoA. (S)-Hydroxydecanoyl-CoA <=> trans-Dec-2-enoyl-CoA + H2O (R04744, EC 4.2.1.17). Catalysed by enoyl-CoA hydratase: DDW44_21415; 3-hydroxyacyl-CoA dehydrogenase / enoyl-CoA hydratase / 3-hydroxybutyryl-CoA epimerase: DDW44_27080.
15. (S)-Hydroxydecanoyl-CoA <=> 3-Oxodecanoyl-CoA. Reaction R04743. No gene is listed for this step.
16. 3-Oxodecanoyl-CoA <=> Octanoyl-CoA + Acetyl-CoA. Octanoyl-CoA + Acetyl-CoA <=> CoA + 3-Oxodecanoyl-CoA (R03778, EC 2.3.1.16). Catalysed by acetyl-CoA acyltransferase: DDW44_03340, DDW44_04745, DDW44_05610, DDW44_24435.
17. Octanoyl-CoA <=> trans-Oct-2-enoyl-CoA. Octanoyl-CoA + FAD <=> trans-Oct-2-enoyl-CoA + FADH2 (R03777, EC 1.3.8.7, 1.3.8.8). Catalysed by acyl-CoA dehydrogenase: DDW44_00280, DDW44_00285, DDW44_02520, DDW44_29805; long-chain-acyl-CoA dehydrogenase: DDW44_08935, DDW44_15230, DDW44_27070.
18. trans-Oct-2-enoyl-CoA <=> (S)-3-Hydroxyoctanoyl-CoA. (S)-3-Hydroxyoctanoyl-CoA <=> trans-Oct-2-enoyl-CoA + H2O (R04746, EC 4.2.1.17). Catalysed by enoyl-CoA hydratase: DDW44_21415; 3-hydroxyacyl-CoA dehydrogenase / enoyl-CoA hydratase / 3-hydroxybutyryl-CoA epimerase: DDW44_27080.
19. (S)-3-Hydroxyoctanoyl-CoA <=> 3-Oxooctanoyl-CoA. (S)-3-Hydroxyoctanoyl-CoA + NAD+ <=> 3-Oxooctanoyl-CoA + NADH + H+ (R04745, EC 1.1.1.35). Catalysed by 3-hydroxyacyl-CoA dehydrogenase / enoyl-CoA hydratase / 3-hydroxybutyryl-CoA epimerase: DDW44_27080.
20. 3-Oxooctanoyl-CoA <=> Hexanoyl-CoA + Acetyl-CoA. Hexanoyl-CoA + Acetyl-CoA <=> CoA + 3-Oxooctanoyl-CoA (R04747, EC 2.3.1.16). Catalysed by acetyl-CoA acyltransferase: DDW44_03340, DDW44_04745, DDW44_05610, DDW44_24435.
21. Hexanoyl-CoA <=> trans-Hex-2-enoyl-CoA. Hexanoyl-CoA + FAD <=> trans-Hex-2-enoyl-CoA + FADH2 (R04751, EC 1.3.8.7, 1.3.8.8). Catalysed by acyl-CoA dehydrogenase: DDW44_00280, DDW44_00285, DDW44_02520, DDW44_29805; long-chain-acyl-CoA dehydrogenase: DDW44_08935, DDW44_15230, DDW44_27070.
22. trans-Hex-2-enoyl-CoA <=> (S)-Hydroxyhexanoyl-CoA. (S)-Hydroxyhexanoyl-CoA <=> trans-Hex-2-enoyl-CoA + H2O (R04749, EC 4.2.1.17). Catalysed by enoyl-CoA hydratase: DDW44_21415; 3-hydroxyacyl-CoA dehydrogenase / enoyl-CoA hydratase / 3-hydroxybutyryl-CoA epimerase: DDW44_27080.
23. (S)-Hydroxyhexanoyl-CoA <=> 3-Oxohexanoyl-CoA. (S)-Hydroxyhexanoyl-CoA + NAD+ <=> 3-Oxohexanoyl-CoA + NADH + H+ (R04748, EC 1.1.1.35). Catalysed by 3-hydroxyacyl-CoA dehydrogenase / enoyl-CoA hydratase / 3-hydroxybutyryl-CoA epimerase: DDW44_27080.
24. 3-Oxohexanoyl-CoA <=> Butanoyl-CoA + Acetyl-CoA. Acetyl-CoA + Butanoyl-CoA <=> CoA + 3-Oxohexanoyl-CoA (R01177, EC 2.3.1.16, 2.3.1.9). Catalysed by acetyl-CoA C-acetyltransferase: DDW44_11800, DDW44_12820, DDW44_21175, DDW44_27075, DDW44_29685; acetyl-CoA acyltransferase: DDW44_03340, DDW44_04745, DDW44_05610, DDW44_24435.
25. Butanoyl-CoA <=> Crotonoyl-CoA. Butanoyl-CoA + FAD <=> FADH2 + Crotonoyl-CoA (R01175, EC 1.3.8.7). Catalysed by acyl-CoA dehydrogenase: DDW44_00280, DDW44_00285, DDW44_02520, DDW44_29805.
26. Crotonoyl-CoA <=> (S)-3-Hydroxybutanoyl-CoA. (S)-3-Hydroxybutanoyl-CoA <=> Crotonoyl-CoA + H2O (R03026, EC 4.2.1.17). Catalysed by enoyl-CoA hydratase: DDW44_21415; 3-hydroxyacyl-CoA dehydrogenase / enoyl-CoA hydratase / 3-hydroxybutyryl-CoA epimerase: DDW44_27080.
27. (S)-3-Hydroxybutanoyl-CoA <=> Acetoacetyl-CoA. (S)-3-Hydroxybutanoyl-CoA + NAD+ <=> Acetoacetyl-CoA + NADH + H+ (R01975, EC 1.1.1.35). Catalysed by 3-hydroxyacyl-CoA dehydrogenase / enoyl-CoA hydratase / 3-hydroxybutyryl-CoA epimerase: DDW44_27080.
28. Acetoacetyl-CoA <=> Acetyl-CoA. 2 Acetyl-CoA <=> CoA + Acetoacetyl-CoA (R00238, EC 2.3.1.16, 2.3.1.9). Catalysed by acetyl-CoA C-acetyltransferase: DDW44_11800, DDW44_12820, DDW44_21175, DDW44_27075, DDW44_29685; acetyl-CoA acyltransferase: DDW44_03340, DDW44_04745, DDW44_05610, DDW44_24435.

## Citrate cycle (TCA cycle, Krebs cycle) (module M00009, complete in this genome)
1. Acetyl-CoA + Oxaloacetate <=> Citrate. Citrate + CoA <=> Acetyl-CoA + H2O + Oxaloacetate (R00351, EC 2.3.3.1). Catalysed by citrate synthase: DDW44_08795, DDW44_13420.
2. Citrate <=> Isocitrate. Citrate <=> cis-Aconitate + H2O (R01325, EC 4.2.1.3). Catalysed by aconitate hydratase A / 2-methylisocitrate dehydratase: acnA (DDW44_24230). Then: Isocitrate <=> cis-Aconitate + H2O (R01900, EC 4.2.1.3). Catalysed by aconitate hydratase A / 2-methylisocitrate dehydratase: acnA. Alternatively: Citrate <=> Isocitrate (R01324, EC 4.2.1.3). Catalysed by aconitate hydratase A / 2-methylisocitrate dehydratase: acnA.
3. Isocitrate <=> 2-Oxoglutarate. Isocitrate + NADP+ <=> Oxalosuccinate + NADPH + H+ (R01899, EC 1.1.1.42). Catalysed by isocitrate dehydrogenase: DDW44_01375. Then: Oxalosuccinate <=> 2-Oxoglutarate + CO2 (R00268, EC 1.1.1.42). Catalysed by isocitrate dehydrogenase: DDW44_01375. Alternatively: Isocitrate + NADP+ <=> 2-Oxoglutarate + CO2 + NADPH + H+ (R00267, EC 1.1.1.42). Catalysed by isocitrate dehydrogenase: DDW44_01375.
4. 2-Oxoglutarate + Enzyme N6-(lipoyl)lysine => [Dihydrolipoyllysine-residue succinyltransferase] S-succinyldihydrolipoyllysine. 2-Oxoglutarate + Thiamin diphosphate <=> 3-Carboxy-1-hydroxypropyl-ThPP + CO2 (R00621, EC 1.2.4.2). Catalysed by multifunctional 2-oxoglutarate metabolism enzyme: kgd (DDW44_20685). Then: 3-Carboxy-1-hydroxypropyl-ThPP + Enzyme N6-(lipoyl)lysine <=> [Dihydrolipoyllysine-residue succinyltransferase] S-succinyldihydrolipoyllysine + Thiamin diphosphate (R03316, EC 1.2.4.2). Catalysed by multifunctional 2-oxoglutarate metabolism enzyme: kgd. Alternatively: 2-Oxoglutarate + Enzyme N6-(lipoyl)lysine <=> [Dihydrolipoyllysine-residue succinyltransferase] S-succinyldihydrolipoyllysine + CO2 (R01700, EC 1.2.4.2). Catalysed by multifunctional 2-oxoglutarate metabolism enzyme: kgd.
5. [Dihydrolipoyllysine-residue succinyltransferase] S-succinyldihydrolipoyllysine => Succinyl-CoA + Enzyme N6-(dihydrolipoyl)lysine. Succinyl-CoA + Enzyme N6-(dihydrolipoyl)lysine <=> CoA + [Dihydrolipoyllysine-residue succinyltransferase] S-succinyldihydrolipoyllysine (R02570, EC 2.3.1.61). Catalysed by multifunctional 2-oxoglutarate metabolism enzyme: kgd.
6. Enzyme N6-(dihydrolipoyl)lysine <=> Enzyme N6-(lipoyl)lysine. Enzyme N6-(dihydrolipoyl)lysine + NAD+ <=> Enzyme N6-(lipoyl)lysine + NADH + H+ (R07618, EC 1.8.1.4). Catalysed by dihydrolipoyl dehydrogenase: lpdA (DDW44_04205).
Alternative to steps 4-5: 2-Oxoglutarate <=> Succinyl-CoA. 2 Reduced ferredoxin + Succinyl-CoA + CO2 + 2 H+ <=> 2 Oxidized ferredoxin + 2-Oxoglutarate + CoA (R01197, EC 1.2.7.11, 1.2.7.3). Catalysed by 2-oxoglutarate/2-oxoacid ferredoxin oxidoreductase subunit alpha: DDW44_17575, DDW44_23695; 2-oxoglutarate/2-oxoacid ferredoxin oxidoreductase subunit beta: DDW44_17570, DDW44_23690.
7. Succinyl-CoA <=> Succinate. ATP + Succinate + CoA <=> ADP + Orthophosphate + Succinyl-CoA (R00405, EC 6.2.1.5). Catalysed by succinyl-CoA synthetase alpha subunit: DDW44_18510; succinyl-CoA synthetase beta subunit: DDW44_18505.
8. Succinate <=> Fumarate. Quinone + Succinate <=> Hydroquinone + Fumarate (R02164, EC 1.3.5.1). Catalysed by succinate dehydrogenase flavoprotein subunit: DDW44_18730, DDW44_19820, DDW44_28425; succinate dehydrogenase iron-sulfur subunit: DDW44_18725, DDW44_19815, DDW44_28430; succinate dehydrogenase cytochrome b subunit: sdhC (DDW44_18740), DDW44_28420; succinate dehydrogenase membrane anchor subunit: DDW44_18735.
9. Fumarate <=> (S)-Malate. (S)-Malate <=> Fumarate + H2O (R01082, EC 4.2.1.2). Catalysed by fumarate hydratase, class I: DDW44_19620; fumarate hydratase, class II: aspA (DDW44_19615).
10. (S)-Malate <=> Oxaloacetate. (S)-Malate + NAD+ <=> Oxaloacetate + NADH + H+ (R00342, EC 1.1.1.37). Catalysed by malate dehydrogenase: DDW44_18565.

## Pentose phosphate pathway (Pentose phosphate cycle) (module M00004, complete in this genome)
1. beta-D-Glucose 6-phosphate <=> D-Glucono-1,5-lactone 6-phosphate. beta-D-Glucose 6-phosphate + NADP+ <=> D-Glucono-1,5-lactone 6-phosphate + NADPH + H+ (R02736, EC 1.1.1.363, 1.1.1.49). Catalysed by glucose-6-phosphate 1-dehydrogenase: DDW44_02885, zwf (DDW44_24675). Alternatively: beta-D-Glucose 6-phosphate + NAD+ <=> D-Glucono-1,5-lactone 6-phosphate + NADH + H+ (R10907, EC 1.1.1.363). Catalysed by glucose-6-phosphate 1-dehydrogenase: DDW44_02885, zwf.
2. D-Glucono-1,5-lactone 6-phosphate <=> 6-Phospho-D-gluconate. D-Glucono-1,5-lactone 6-phosphate + H2O <=> 6-Phospho-D-gluconate (R02035, EC 3.1.1.31). Catalysed by 6-phosphogluconolactonase: pgl (DDW44_02895).
3. 6-Phospho-D-gluconate <=> D-Ribulose 5-phosphate. 6-Phospho-D-gluconate + NADP+ <=> D-Ribulose 5-phosphate + CO2 + NADPH + H+ (R01528, EC 1.1.1.44). Catalysed by 6-phosphogluconate dehydrogenase: gnd (DDW44_15095), gnd (DDW44_24670), DDW44_28260. Alternatively: 6-Phospho-D-gluconate + NAD+ <=> D-Ribulose 5-phosphate + CO2 + NADH + H+ (R10221, EC 1.1.1.343). Catalysed by 6-phosphogluconate dehydrogenase: gnd, DDW44_28260.
4. D-Ribulose 5-phosphate <=> D-Xylulose 5-phosphate (R01529, EC 5.1.3.1). Catalysed by ribulose-phosphate 3-epimerase: rpe (DDW44_11335).
5. From the product of step 3: D-Ribulose 5-phosphate <=> D-Ribose 5-phosphate. D-Ribose 5-phosphate <=> D-Ribulose 5-phosphate (R01056, EC 5.3.1.6). Catalysed by ribose 5-phosphate isomerase B: DDW44_08445.
6. D-Ribose 5-phosphate + D-Xylulose 5-phosphate <=> Sedoheptulose 7-phosphate + D-Glyceraldehyde 3-phosphate. Sedoheptulose 7-phosphate + D-Glyceraldehyde 3-phosphate <=> D-Ribose 5-phosphate + D-Xylulose 5-phosphate (R01641, EC 2.2.1.1). Catalysed by transketolase: DDW44_02875, tkt (DDW44_24665), DDW44_27470, DDW44_29365.
7. Sedoheptulose 7-phosphate + D-Glyceraldehyde 3-phosphate <=> D-Erythrose 4-phosphate + D-Fructose 6-phosphate (R08575, EC 2.2.1.2). Catalysed by transaldolase: tal (DDW44_02880).
8. D-Erythrose 4-phosphate + D-Xylulose 5-phosphate <=> D-Fructose 6-phosphate + D-Glyceraldehyde 3-phosphate. D-Fructose 6-phosphate + D-Glyceraldehyde 3-phosphate <=> D-Erythrose 4-phosphate + D-Xylulose 5-phosphate (R01067, EC 2.2.1.1). Catalysed by transketolase: DDW44_02875, tkt, DDW44_27470, DDW44_29365.
9. D-Fructose 6-phosphate <=> alpha-D-Glucose 6-phosphate. alpha-D-Glucose 6-phosphate <=> D-Fructose 6-phosphate (R13199, EC 5.3.1.9). Catalysed by glucose-6-phosphate isomerase: DDW44_02920.
10. alpha-D-Glucose 6-phosphate <=> beta-D-Glucose 6-phosphate (R02739, EC 5.3.1.9). Catalysed by glucose-6-phosphate isomerase: DDW44_02920.

## Valine/isoleucine biosynthesis, pyruvate => valine / 2-oxobutanoate => isoleucine (module M00019, complete in this genome)
1. Pyruvate <=> (S)-2-Acetolactate. (S)-2-Acetolactate + CO2 <=> 2 Pyruvate (R00226, EC 2.2.1.6). Catalysed by acetolactate synthase I/II/III large subunit: DDW44_08855, DDW44_21630, DDW44_31140; acetolactate synthase I/III small subunit: DDW44_21635.
2. (S)-2-Acetolactate <=> 3-Hydroxy-3-methyl-2-oxobutanoic acid (R05071, EC 1.1.1.86). Catalysed by ketol-acid reductoisomerase: DDW44_21640.
3. 3-Hydroxy-3-methyl-2-oxobutanoic acid => (R)-2,3-Dihydroxy-3-methylbutanoate. (R)-2,3-Dihydroxy-3-methylbutanoate + NADP+ <=> 3-Hydroxy-3-methyl-2-oxobutanoic acid + NADPH + H+ (R04440, EC 1.1.1.86). Catalysed by ketol-acid reductoisomerase: DDW44_21640.
Alternative to steps 2-3: (S)-2-Acetolactate => (R)-2,3-Dihydroxy-3-methylbutanoate. (R)-2,3-Dihydroxy-3-methylbutanoate + NADP+ <=> (S)-2-Acetolactate + NADPH + H+ (R04439, EC 1.1.1.86). Catalysed by ketol-acid reductoisomerase: DDW44_21640.
4. (R)-2,3-Dihydroxy-3-methylbutanoate <=> 3-Methyl-2-oxobutanoic acid. (R)-2,3-Dihydroxy-3-methylbutanoate <=> 3-Methyl-2-oxobutanoic acid + H2O (R04441, EC 4.2.1.9). Catalysed by dihydroxy-acid dehydratase: DDW44_17030.
5. 3-Methyl-2-oxobutanoic acid <=> L-Valine. L-Valine + 2-Oxoglutarate <=> 3-Methyl-2-oxobutanoic acid + L-Glutamate (R01214, EC 2.6.1.42). Catalysed by branched-chain amino acid aminotransferase: DDW44_01770, DDW44_21835.
6. New starting compound: 2-Oxobutanoate <=> (S)-2-Aceto-2-hydroxybutanoate. Pyruvate + 2-Oxobutanoate <=> (S)-2-Aceto-2-hydroxybutanoate + CO2 (R08648, EC 2.2.1.6). Catalysed by acetolactate synthase I/II/III large subunit: DDW44_08855, DDW44_21630, DDW44_31140; acetolactate synthase I/III small subunit: DDW44_21635.
7. (S)-2-Aceto-2-hydroxybutanoate <=> (R)-3-Hydroxy-3-methyl-2-oxopentanoate (R05069, EC 1.1.1.86). Catalysed by ketol-acid reductoisomerase: DDW44_21640.
8. (R)-3-Hydroxy-3-methyl-2-oxopentanoate => (R)-2,3-Dihydroxy-3-methylpentanoate. (R)-2,3-Dihydroxy-3-methylpentanoate + NADP+ <=> (R)-3-Hydroxy-3-methyl-2-oxopentanoate + NADPH + H+ (R05068, EC 1.1.1.86). Catalysed by ketol-acid reductoisomerase: DDW44_21640.
9. (R)-2,3-Dihydroxy-3-methylpentanoate <=> (S)-3-Methyl-2-oxopentanoic acid. (R)-2,3-Dihydroxy-3-methylpentanoate <=> (S)-3-Methyl-2-oxopentanoic acid + H2O (R05070, EC 4.2.1.9). Catalysed by dihydroxy-acid dehydratase: DDW44_17030.
10. (S)-3-Methyl-2-oxopentanoic acid <=> L-Isoleucine. L-Isoleucine + 2-Oxoglutarate <=> (S)-3-Methyl-2-oxopentanoic acid + L-Glutamate (R02199, EC 2.6.1.42). Catalysed by branched-chain amino acid aminotransferase: DDW44_01770, DDW44_21835.

## De novo purine biosynthesis, PRPP + glutamine => IMP (module M00048, complete in this genome)
1. 5-Phospho-alpha-D-ribose 1-diphosphate + L-Glutamine <=> 5-Phosphoribosylamine. 5-Phosphoribosylamine + Diphosphate + L-Glutamate <=> L-Glutamine + 5-Phospho-alpha-D-ribose 1-diphosphate + H2O (R01072, EC 2.4.2.14). Catalysed by amidophosphoribosyltransferase: DDW44_14165.
2. 5-Phosphoribosylamine <=> 5'-Phosphoribosylglycinamide. ATP + 5-Phosphoribosylamine + Glycine <=> ADP + Orthophosphate + 5'-Phosphoribosylglycinamide (R04144, EC 6.3.4.13). Catalysed by phosphoribosylamine---glycine ligase: DDW44_14260.
3. 5'-Phosphoribosylglycinamide <=> 5'-Phosphoribosyl-N-formylglycinamide. 10-Formyltetrahydrofolate + 5'-Phosphoribosylglycinamide <=> Tetrahydrofolate + 5'-Phosphoribosyl-N-formylglycinamide (R04325, EC 2.1.2.2). Catalysed by phosphoribosylglycinamide formyltransferase 1: DDW44_00210, DDW44_18530.
4. 5'-Phosphoribosyl-N-formylglycinamide <=> 2-(Formamido)-N1-(5'-phosphoribosyl)acetamidine. ATP + 5'-Phosphoribosyl-N-formylglycinamide + L-Glutamine + H2O <=> ADP + Orthophosphate + 2-(Formamido)-N1-(5'-phosphoribosyl)acetamidine + L-Glutamate (R04463, EC 6.3.5.3). Catalysed by phosphoribosylformylglycinamidine synthase subunit PurS: DDW44_14200; phosphoribosylformylglycinamidine synthase subunit PurQ / glutaminase: DDW44_14195; phosphoribosylformylglycinamidine synthase subunit PurL: DDW44_14190.
5. 2-(Formamido)-N1-(5'-phosphoribosyl)acetamidine <=> Aminoimidazole ribotide. ATP + 2-(Formamido)-N1-(5'-phosphoribosyl)acetamidine <=> ADP + Orthophosphate + Aminoimidazole ribotide (R04208, EC 6.3.3.1). Catalysed by phosphoribosylformylglycinamidine cyclo-ligase: DDW44_14160.
6. Aminoimidazole ribotide <=> 5-Carboxyamino-1-(5-phospho-D-ribosyl)imidazole. ATP + Aminoimidazole ribotide + HCO3- <=> ADP + Orthophosphate + 5-Carboxyamino-1-(5-phospho-D-ribosyl)imidazole (R07404, EC 6.3.4.18). Catalysed by 5-(carboxyamino)imidazole ribonucleotide synthase: DDW44_10330.
7. 5-Carboxyamino-1-(5-phospho-D-ribosyl)imidazole <=> 1-(5-Phospho-D-ribosyl)-5-amino-4-imidazolecarboxylate (R07405, EC 5.4.99.18). Catalysed by 5-(carboxyamino)imidazole ribonucleotide mutase: purE (DDW44_10325).
8. 1-(5-Phospho-D-ribosyl)-5-amino-4-imidazolecarboxylate <=> 1-(5'-Phosphoribosyl)-5-amino-4-(N-succinocarboxamide)-imidazole. ATP + 1-(5-Phospho-D-ribosyl)-5-amino-4-imidazolecarboxylate + L-Aspartate <=> ADP + Orthophosphate + 1-(5'-Phosphoribosyl)-5-amino-4-(N-succinocarboxamide)-imidazole (R04591, EC 6.3.2.6). Catalysed by phosphoribosylaminoimidazole-succinocarboxamide synthase: DDW44_14245.
9. 1-(5'-Phosphoribosyl)-5-amino-4-(N-succinocarboxamide)-imidazole <=> 1-(5'-Phosphoribosyl)-5-amino-4-imidazolecarboxamide. 1-(5'-Phosphoribosyl)-5-amino-4-(N-succinocarboxamide)-imidazole <=> Fumarate + 1-(5'-Phosphoribosyl)-5-amino-4-imidazolecarboxamide (R04559, EC 4.3.2.2). Catalysed by adenylosuccinate lyase: DDW44_10535.
10. 1-(5'-Phosphoribosyl)-5-amino-4-imidazolecarboxamide <=> 1-(5'-Phosphoribosyl)-5-formamido-4-imidazolecarboxamide. 10-Formyltetrahydrofolate + 1-(5'-Phosphoribosyl)-5-amino-4-imidazolecarboxamide <=> Tetrahydrofolate + 1-(5'-Phosphoribosyl)-5-formamido-4-imidazolecarboxamide (R04560, EC 2.1.2.3). Catalysed by phosphoribosylaminoimidazolecarboxamide formyltransferase / IMP cyclohydrolase: purH (DDW44_18535).
11. 1-(5'-Phosphoribosyl)-5-formamido-4-imidazolecarboxamide <=> IMP. IMP + H2O <=> 1-(5'-Phosphoribosyl)-5-formamido-4-imidazolecarboxamide (R01127, EC 3.5.4.10). Catalysed by phosphoribosylaminoimidazolecarboxamide formyltransferase / IMP cyclohydrolase: purH.

## Glycolysis (Embden-Meyerhof pathway), glucose => pyruvate (module M00001, complete in this genome)
1. alpha-D-Glucose <=> alpha-D-Glucose 6-phosphate. ATP + alpha-D-Glucose <=> ADP + alpha-D-Glucose 6-phosphate (R01786, EC 2.7.1.2). Catalysed by glucokinase: DDW44_03950, DDW44_13815, DDW44_26105, DDW44_29900. Alternatively: Polyphosphate + alpha-D-Glucose <=> Polyphosphate + alpha-D-Glucose 6-phosphate (R02189, EC 2.7.1.63). Catalysed by polyphosphate glucokinase: DDW44_19665.
2. alpha-D-Glucose 6-phosphate <=> D-Fructose 6-phosphate. Reaction R13199 (DDW44_02920), as in step 9 of module M00004.
3. D-Fructose 6-phosphate <=> D-Fructose 1,6-bisphosphate. ATP + D-Fructose 6-phosphate <=> ADP + D-Fructose 1,6-bisphosphate (R00756, EC 2.7.1.11). Catalysed by ATP-dependent phosphofructokinase / diphosphate-dependent phosphofructokinase: DDW44_01695, DDW44_03915, DDW44_21290.
4. D-Fructose 1,6-bisphosphate <=> Glycerone phosphate + D-Glyceraldehyde 3-phosphate (R01068, EC 4.1.2.13). Catalysed by fructose-bisphosphate aldolase, class II: DDW44_00785, DDW44_05435.
5. Glycerone phosphate <=> D-Glyceraldehyde 3-phosphate. D-Glyceraldehyde 3-phosphate <=> Glycerone phosphate (R01015, EC 5.3.1.1). Catalysed by triosephosphate isomerase (TIM): DDW44_02935.
6. D-Glyceraldehyde 3-phosphate <=> 3-Phospho-D-glyceroyl phosphate. D-Glyceraldehyde 3-phosphate + Orthophosphate + NAD+ <=> 3-Phospho-D-glyceroyl phosphate + NADH + H+ (R01061, EC 1.2.1.12). Catalysed by glyceraldehyde 3-phosphate dehydrogenase (phosphorylating): gap (DDW44_02945), DDW44_29170.
7. 3-Phospho-D-glyceroyl phosphate <=> 3-Phospho-D-glycerate. ATP + 3-Phospho-D-glycerate <=> ADP + 3-Phospho-D-glyceroyl phosphate (R01512, EC 2.7.2.3). Catalysed by phosphoglycerate kinase: pgk (DDW44_02940).
8. 3-Phospho-D-glycerate <=> 2-Phospho-D-glycerate. 2-Phospho-D-glycerate <=> 3-Phospho-D-glycerate (R01518, EC 5.4.2.11). Catalysed by 2,3-bisphosphoglycerate-dependent phosphoglycerate mutase: DDW44_06385.
9. 2-Phospho-D-glycerate <=> Phosphoenolpyruvate. 2-Phospho-D-glycerate <=> Phosphoenolpyruvate + H2O (R00658, EC 4.2.1.11). Catalysed by enolase 1/2/3: DDW44_11870.
10. Phosphoenolpyruvate <=> Pyruvate. ATP + Pyruvate <=> ADP + Phosphoenolpyruvate (R00200, EC 2.7.1.40). Catalysed by pyruvate kinase: pyk (DDW44_03250), pyk (DDW44_21275).

## Type II polyketide backbone biosynthesis, acyl-CoA + malonyl-CoA => polyketide (module M00778, complete in this genome)
1. Malonyl-CoA <=> 3,5,7,9,11,13,15-Heptaoxo-hexadecanoyl-[acp]. 8 Malonyl-CoA + Acyl-carrier protein <=> 3,5,7,9,11,13,15-Heptaoxo-hexadecanoyl-[acp] + 8 CO2 + 8 CoA (R09258, EC 2.3.1.-). Catalysed by minimal PKS ketosynthase (KS/KS alpha): DDW44_27780; minimal PKS chain-length factor (CLF/KS beta): DDW44_27775; minimal PKS acyl carrier protein: DDW44_27915.
2. 3,5,7,9,11,13,15-Heptaoxo-hexadecanoyl-[acp] <=> 7,9,12-Octaketide intermediate 1 (R09259). Catalysed by minimal PKS ketosynthase (KS/KS alpha): DDW44_27780; minimal PKS chain-length factor (CLF/KS beta): DDW44_27775; minimal PKS acyl carrier protein: DDW44_27915.
3. 7,9,12-Octaketide intermediate 1 <=> 7,9,12-Octaketide intermediate 2. 7,9,12-Octaketide intermediate 1 + NADPH + H+ <=> 7,9,12-Octaketide intermediate 2 + NADP+ (R09262, EC 1.1.1.-). Catalysed by ketoreductase: DDW44_27855.
4. 7,9,12-Octaketide intermediate 2 <=> 7,9,12-Octaketide intermediate 3. 7,9,12-Octaketide intermediate 2 <=> 7,9,12-Octaketide intermediate 3 + 2 H2O (R09265, EC 4.2.1.-). Catalysed by aromatase: DDW44_27850.
5. 7,9,12-Octaketide intermediate 3 <=> Octaketide bicyclic intermediate. Reaction R09305. No gene is listed for this step.
6. From the substrate of step 1: Malonamoyl-[acyl-carrier protein] + Malonyl-CoA <=> 18-Carbamoyl-3,5,7,9,11,13,15,17-octaoxooctadecanoyl-[acp]. Malonamoyl-[acyl-carrier protein] + 8 Malonyl-CoA <=> 18-Carbamoyl-3,5,7,9,11,13,15,17-octaoxooctadecanoyl-[acp] + 8 CO2 + 8 CoA (R11516, EC 2.3.1.260). Catalysed by minimal PKS ketosynthase (KS/KS alpha): DDW44_27780; minimal PKS chain-length factor (CLF/KS beta): DDW44_27775; minimal PKS acyl carrier protein: DDW44_27915.
7. 18-Carbamoyl-3,5,7,9,11,13,15,17-octaoxooctadecanoyl-[acp] <=> C-9 Reduced nonaketamide. 18-Carbamoyl-3,5,7,9,11,13,15,17-octaoxooctadecanoyl-[acp] + NADPH + H+ <=> C-9 Reduced nonaketamide + NADP+ (R06642, EC 1.1.1.-). Catalysed by ketoreductase: DDW44_27855.
8. C-9 Reduced nonaketamide <=> Nonaketamide monocyclic intermediate. Reaction R09187. No gene is listed for this step.
9. Nonaketamide monocyclic intermediate <=> Nonaketamide tricyclic intermediate (R09188). Catalysed by cyclase: DDW44_27835.
10. From the substrate of step 6: Malonyl-CoA <=> 3,5,7,9,11,13,15,17,19-Nonaoxo-eicosanoyl-[acp]. 10 Malonyl-CoA + Acyl-carrier protein <=> 3,5,7,9,11,13,15,17,19-Nonaoxo-eicosanoyl-[acp] + 10 CO2 + 10 CoA (R06643, EC 2.3.1.235, 2.3.1.-). Catalysed by minimal PKS ketosynthase (KS/KS alpha): DDW44_27780; minimal PKS chain-length factor (CLF/KS beta): DDW44_27775; minimal PKS acyl carrier protein: DDW44_27915.
11. 3,5,7,9,11,13,15,17,19-Nonaoxo-eicosanoyl-[acp] <=> 7,9,12-Decaketide intermediate 1. Reaction R09260. No gene is listed for this step.
12. 7,9,12-Decaketide intermediate 1 <=> 7,9,12-Decaketide intermediate 2. 7,9,12-Decaketide intermediate 1 + NADPH + H+ <=> 7,9,12-Decaketide intermediate 2 + NADP+ (R09263, EC 1.1.1.-). Catalysed by ketoreductase: DDW44_27855.
13. 7,9,12-Decaketide intermediate 2 <=> 7,9,12-Decaketide intermediate 3. Reaction R09266. No gene is listed for this step.
14. 7,9,12-Decaketide intermediate 3 <=> Deoxynogalonate (R09325). Catalysed by cyclase: DDW44_27835.
15. From the product of step 10: 3,5,7,9,11,13,15,17,19-Nonaoxo-eicosanoyl-[acp] <=> 7,12-Decaketide intermediate 1. Reaction R09268. No gene is listed for this step.
16. 7,12-Decaketide intermediate 1 <=> Decaketide tricyclic intermediate (R09350). Catalysed by cyclase: DDW44_27835.
17. From the product of step 10: 3,5,7,9,11,13,15,17,19-Nonaoxo-eicosanoyl-[acp] <=> 9,14-Decaketide intermediate 1. Reaction R09269. No gene is listed for this step.

## Histidine biosynthesis, PRPP => histidine (module M00026, complete in this genome)
1. 5-Phospho-alpha-D-ribose 1-diphosphate <=> 1-(5-Phospho-D-ribosyl)-ATP. 1-(5-Phospho-D-ribosyl)-ATP + Diphosphate <=> ATP + 5-Phospho-alpha-D-ribose 1-diphosphate (R01071, EC 2.4.2.17). Catalysed by ATP phosphoribosyltransferase: DDW44_11215.
2. 1-(5-Phospho-D-ribosyl)-ATP <=> Phosphoribosyl-AMP. 1-(5-Phospho-D-ribosyl)-ATP + H2O <=> Phosphoribosyl-AMP + Diphosphate (R04035, EC 3.6.1.31). Catalysed by phosphoribosyl-ATP pyrophosphohydrolase: DDW44_11220.
3. Phosphoribosyl-AMP <=> 5-(5-Phospho-D-ribosylaminoformimino)-1-(5-phosphoribosyl)-imidazole-4-carboxamide. Phosphoribosyl-AMP + H2O <=> 5-(5-Phospho-D-ribosylaminoformimino)-1-(5-phosphoribosyl)-imidazole-4-carboxamide (R04037, EC 3.5.4.19). Catalysed by phosphoribosyl-AMP cyclohydrolase: DDW44_03475.
4. 5-(5-Phospho-D-ribosylaminoformimino)-1-(5-phosphoribosyl)-imidazole-4-carboxamide <=> N-(5'-Phospho-D-1'-ribulosylformimino)-5-amino-1-(5''-phospho-D-ribosyl)-4-imidazolecarboxamide (R04640, EC 5.3.1.16). Catalysed by phosphoribosyl isomerase A: DDW44_03500.
5. N-(5'-Phospho-D-1'-ribulosylformimino)-5-amino-1-(5''-phospho-D-ribosyl)-4-imidazolecarboxamide <=> D-erythro-1-(Imidazol-4-yl)glycerol 3-phosphate. N-(5'-Phospho-D-1'-ribulosylformimino)-5-amino-1-(5''-phospho-D-ribosyl)-4-imidazolecarboxamide + L-Glutamine <=> D-erythro-1-(Imidazol-4-yl)glycerol 3-phosphate + 1-(5'-Phosphoribosyl)-5-amino-4-imidazolecarboxamide + L-Glutamate (R04558, EC 4.3.2.10). Catalysed by imidazole glycerol-phosphate synthase subunit HisF: DDW44_03490; imidazole glycerol-phosphate synthase subunit HisH: DDW44_03505.
6. D-erythro-1-(Imidazol-4-yl)glycerol 3-phosphate <=> 3-(Imidazol-4-yl)-2-oxopropyl phosphate. D-erythro-1-(Imidazol-4-yl)glycerol 3-phosphate <=> 3-(Imidazol-4-yl)-2-oxopropyl phosphate + H2O (R03457, EC 4.2.1.19). Catalysed by imidazoleglycerol-phosphate dehydratase: DDW44_03510.
7. 3-(Imidazol-4-yl)-2-oxopropyl phosphate <=> L-Histidinol phosphate. L-Histidinol phosphate + 2-Oxoglutarate <=> 3-(Imidazol-4-yl)-2-oxopropyl phosphate + L-Glutamate (R03243, EC 2.6.1.9). Catalysed by histidinol-phosphate aminotransferase: DDW44_02685, DDW44_03515, hisC (DDW44_14815), hisC (DDW44_29230).
8. L-Histidinol phosphate <=> L-Histidinol. L-Histidinol phosphate + H2O <=> L-Histidinol + Orthophosphate (R03013, EC 3.1.3.15). Catalysed by histidinol-phosphatase: hisN (DDW44_20360).
9. L-Histidinol <=> L-Histidinal. L-Histidinol + NAD+ <=> L-Histidinal + NADH + H+ (R03012, EC 1.1.1.23). Catalysed by histidinol dehydrogenase: hisD (DDW44_03520).
10. L-Histidinal <=> L-Histidine. L-Histidinal + H2O + NAD+ <=> L-Histidine + NADH + H+ (R01163, EC 1.1.1.23). Catalysed by histidinol dehydrogenase: hisD.

## Lysine biosynthesis, succinyl-DAP pathway, aspartate => lysine (module M00016, complete in this genome)
1. L-Aspartate <=> 4-Phospho-L-aspartate. ATP + L-Aspartate <=> ADP + 4-Phospho-L-aspartate (R00480, EC 2.7.2.4). Catalysed by aspartate kinase: DDW44_15970.
2. 4-Phospho-L-aspartate <=> L-Aspartate 4-semialdehyde. L-Aspartate 4-semialdehyde + Orthophosphate + NADP+ <=> 4-Phospho-L-aspartate + NADPH + H+ (R02291, EC 1.2.1.11). Catalysed by aspartate-semialdehyde dehydrogenase: DDW44_08485, DDW44_15975.
3. L-Aspartate 4-semialdehyde <=> (2S,4S)-4-Hydroxy-2,3,4,5-tetrahydrodipicolinate. L-Aspartate 4-semialdehyde + Pyruvate <=> (2S,4S)-4-Hydroxy-2,3,4,5-tetrahydrodipicolinate + H2O (R10147, EC 4.3.3.7). Catalysed by 4-hydroxy-tetrahydrodipicolinate synthase: dapA (DDW44_02780), DDW44_20855, DDW44_22955.
